One subsystem of AGORA2 Salmonella enterica subsp enterica serovar Agona str 69 H 06, a genome-scale metabolic model of Salmonella enterica subsp enterica serovar Agona str 69 H 06, version 2.01: 13 reactions and 13 genes.

reaction | equation | compartment | EC | gene rule | PMID
adenylsuccinate lyase | N6-(1,2-Dicarboxyethyl)-AMP <=> AMP + Fumarate | cytosol | 4.3.2.2 | (WP_000423763.1 or SA69_RS18805) or (SA69_RS18805 or WP_000423763.1) | -
adenylosuccinate lyase | (S)-2-[5-Amino-1-(5-phospho-D-ribosyl)imidazole-4-carboxamido]succinate <=> 5-Amino-1-(5-Phospho-D-ribosyl)imidazole-4-carboxamide + Fumarate | cytosol | 4.3.2.2 | (SA69_RS18805 or WP_000423763.1) or (WP_000423763.1 or SA69_RS18805) | -
Phosphoribosylaminoimidazolecarboxamide Formyltransferase | 10-Formyltetrahydrofolate + 5-Amino-1-(5-Phospho-D-ribosyl)imidazole-4-carboxamide <=> 5-Formamido-1-(5-phospho-D-ribosyl)imidazole-4-carboxamide + 5,6,7,8-Tetrahydrofolate | cytosol | 2.1.2.3 | 1265633.3.4804_12.peg | -
IMP Cyclohydrolase | H2O + IMP <=> 5-Formamido-1-(5-phospho-D-ribosyl)imidazole-4-carboxamide | cytosol | 2.1.2.3, 3.5.4.10 | 1265633.3.4804_12.peg | -
Glutamine Phosphoribosyldiphosphate Amidotransferase | L-glutamine + H2O + 5-Phospho-alpha-D-ribose 1-diphosphate => L-glutamate + Diphosphate + 5-Phospho-beta-D-ribosylamine | cytosol | 2.4.2.14 | 1265633.3.2982.peg | -
phosphoribosylglycinamide synthetase | ATP + Glycine + 5-Phospho-beta-D-ribosylamine => ADP + N1-(5-Phospho-D-ribosyl)glycinamide + H+ + phosphate | cytosol | 6.3.4.13 | 1265633.3.4805.peg | -
phosphoribosylglycinamide formyltransferase, irreversible | 10-Formyltetrahydrofolate + N1-(5-Phospho-D-ribosyl)glycinamide => N2-Formyl-N1-(5-phospho-D-ribosyl)glycinamide + H+ + 5,6,7,8-Tetrahydrofolate | cytosol | 2.1.2.2 | 1265633.3.243_3.peg | -
Phosphoribosylformylglycinamidine Synthase | ATP + N2-Formyl-N1-(5-phospho-D-ribosyl)glycinamide + L-glutamine + H2O => ADP + 2-(Formamido)-N1-(5-phospho-D-ribosyl)acetamidine + L-glutamate + H+ + phosphate | cytosol | 6.3.5.3 | 1265633.3.2931_5_6.peg or 1265633.3.2931_5_6.peg | -
phosphoribosylaminoimidazole synthase | ATP + 2-(Formamido)-N1-(5-phospho-D-ribosyl)acetamidine => ADP + 5-amino-1-(5-phospho-D-ribosyl)imidazole + 2 H+ + phosphate | cytosol | 6.3.3.1 | 1265633.3.244_8.peg | -
Phosphoribosylaminoimidazole carboxylase | 5-amino-1-(5-phospho-D-ribosyl)imidazole + ATP + Bicarbonate => 5-amino-1-(5-phospho-D-ribosyl)imidazole-4-carboxylate + ADP + H+ + phosphate | cytosol | 4.1.1.21 | 1265633.3.2147_15.peg | -
phosphoribosylaminoimidazolesuccinocarboxamide synthase | 5-amino-1-(5-phospho-D-ribosyl)imidazole-4-carboxylate + L-aspartate + ATP => (S)-2-[5-Amino-1-(5-phospho-D-ribosyl)imidazole-4-carboxamido]succinate + ADP + H+ + phosphate | cytosol | 6.3.2.6 | 1265633.3.259_10.peg | -
GAR transformylase-T | ATP + Formate + N1-(5-Phospho-D-ribosyl)glycinamide => ADP + N2-Formyl-N1-(5-phospho-D-ribosyl)glycinamide + H+ + phosphate | cytosol | 2.1.2.- | WP_000173431.1 or SA69_RS15365 | -
Insosine Kinase | ATP + Inosine => ADP + H+ + IMP | cytosol | 2.7.1.73 | SA69_RS16915 | -

Genes: WP_000423763.1, SA69_RS18805, 1265633.3.4804_12.peg, 1265633.3.2147_15.peg, 1265633.3.243_3.peg, WP_000173431.1, SA69_RS15365, 1265633.3.2982.peg, SA69_RS16915, 1265633.3.4805.peg, 1265633.3.244_8.peg, 1265633.3.259_10.peg, 1265633.3.2931_5_6.peg

Subsystem: Purine synthesis